Valine, leucine and isoleucine degradation in Bordetella parapertussis Bpp5
Subsystem of KBase model GCF_000317935.1, a genome-scale metabolic model of Bordetella parapertussis Bpp5. It holds 22 reactions and 47 genes.
The model file names no subsystems; reactions are grouped by the subsystem or pathway that their identifiers have in BiGG, VMH, KEGG or MetaCyc, so a group may be only a fragment of its pathway.

1. (2S,3S)-3-hydroxy-2-methylbutanoyl-CoA:NAD+ oxidoreductase, EC 1.1.1.178, 1.1.1.35
   NAD + 2-methyl-3-hydroxy-butyryl-CoA ⇌ NADH + H+ + 2-Methylacetoacetyl-CoA  (cytosol)
   Genes: BN117_1884 and BN117_1495 and BN117_4183 and BN117_4351
   KEGG R04203

2. acetyl-CoA:propanoyl-CoA 2-C-acetyltransferase, EC 2.3.1.16, 2.3.1.9
   Acetyl-CoA + Propionyl-CoA ⇌ CoA + 2-Methylacetoacetyl-CoA  (cytosol)
   Genes: BN117_2550 and BN117_1498 and BN117_1586 and BN117_0623 and BN117_4494 and BN117_4350 and BN117_1494
   KEGG R00927

3. 2-methylpropanoyl-CoA:enzyme N6-(dihydrolipoyl)lysine S-(2-methylpropanoyl)transferase, EC 2.3.1.168
   Dihydrolipoamide + Isobutyryl-CoA ⇌ CoA + S-(2-Methylpropionyl)-dihydrolipoamide  (cytosol)
   Genes: BN117_4303
   KEGG R02662

4. rxn07431, EC 1.2.4.4
   Lipoamide + 2-Methyl-1-hydroxypropyl-TPP ⇌ TPP + S-(2-Methylpropionyl)-dihydrolipoamide  (cytosol)
   Genes: BN117_4305 and BN117_4306
   KEGG R07600

5. rxn07434, EC 1.2.4.4
   TPP + H+ + 3MOP → CO2 + 2-Methyl-1-hydroxybutyl-TPP  (cytosol)
   Genes: BN117_4305 and BN117_4306
   KEGG R07603

6. rxn07435, EC 1.2.4.4
   Lipoamide + 2-Methyl-1-hydroxybutyl-TPP ⇌ TPP + S-(2-Methylbutanoyl)-dihydrolipoamide-E  (cytosol)
   Genes: BN117_4305 and BN117_4306
   KEGG R07604

7. rxn07433, EC 1.2.4.4
   Lipoamide + 3-Methyl-1-hydroxybutyl-TPP ⇌ TPP + S-(3-Methylbutanoyl)-dihydrolipoamide-E  (cytosol)
   Genes: BN117_4305 and BN117_4306
   KEGG R07602

8. rxn07430, EC 1.2.4.4
   TPP + H+ + 3-Methyl-2-oxobutanoate → CO2 + 2-Methyl-1-hydroxypropyl-TPP  (cytosol)
   Genes: BN117_4305 and BN117_4306
   KEGG R07599

9. rxn07432, EC 1.2.4.4
   TPP + H+ + 4MOP ⇌ CO2 + 3-Methyl-1-hydroxybutyl-TPP  (cytosol)
   Genes: BN117_4305 and BN117_4306
   KEGG R07601

10. 3-methylbutanoyl-CoA:enzyme N6-(dihydrolipoyl)lysine S-(3-methylbutanoyl)transferase, EC 2.3.1.168
   Dihydrolipoamide + Isovaleryl-CoA ⇌ CoA + S-(3-Methylbutanoyl)-dihydrolipoamide-E  (cytosol)
   Genes: BN117_4303
   KEGG R04097

11. (S)-2-methylbutanoyl-CoA:enzyme N6-(dihydrolipoyl)lysine S-(2-methylbutanoyl)transferase, EC 2.3.1.168
   Dihydrolipoamide + 2-Methylbutyryl-CoA ⇌ CoA + S-(2-Methylbutanoyl)-dihydrolipoamide-E  (cytosol)
   Genes: BN117_4303
   KEGG R03174

12. (S)-3-Hydroxy-3-methylglutaryl-CoA hydro-lyase (trans-3-methylglutaconyl-CoA-forming), EC 4.2.1.18
   HMG-CoA ⇌ H2O + 3-Methylglutaconyl-CoA  (cytosol)
   Genes: BN117_0597 and BN117_2770
   KEGG R02085

13. 3-Methylcrotonoyl-CoA:carbon-dioxide ligase (ADP-forming), EC 6.4.1.4
   ATP + H2CO3 + Dimethylacryloyl-CoA ⇌ ADP + Phosphate + H+ + 3-Methylglutaconyl-CoA  (cytosol)
   Genes: BN117_1335 and BN117_4495
   KEGG R04138

14. L-Isoleucine:2-oxoglutarate aminotransferase, EC 2.6.1.42
   2-Oxoglutarate + L-Isoleucine ⇌ L-Glutamate + 3MOP  (cytosol)
   Genes: BN117_1114 and BN117_3305
   KEGG R02199

15. L-Valine:2-oxoglutarate aminotransferase, EC 2.6.1.42, 2.6.1.6
   2-Oxoglutarate + L-Valine ⇌ L-Glutamate + 3-Methyl-2-oxobutanoate  (cytosol)
   Genes: BN117_1114 and BN117_3305
   KEGG R01214

16. L-Leucine:2-oxoglutarate aminotransferase, EC 2.6.1.42, 2.6.1.6, 2.6.1.67
   2-Oxoglutarate + L-Leucine ⇌ L-Glutamate + 4MOP  (cytosol)
   Genes: BN117_1114 and BN117_3305
   KEGG R01090

17. (S)-3-Hydroxyisobutyryl-CoA hydro-lyase, EC 4.2.1.17
   H2O + Methacrylyl-CoA ⇌ (S)-3-Hydroxyisobutyryl-CoA  (cytosol)
   Genes: BN117_3650 or (BN117_2139 and BN117_3750 and BN117_0806 and BN117_4016 and BN117_4351 and BN117_3862 and BN117_4189 and BN117_4188 and BN117_1030 and BN117_0589 and BN117_1258 and BN117_0358 and BN117_0708 and BN117_0720 and BN117_0622 and BN117_2162 and BN117_0619 and BN117_1495 and BN117_1151 and BN117_4178 and BN117_4214)
   KEGG R04224

18. (S)-3-Hydroxyisobutyryl-CoA hydrolase, EC 3.1.2.4
   H2O + (S)-3-Hydroxyisobutyryl-CoA → CoA + H+ + 3-Hydroxyisobutyrate  (cytosol)
   Genes: BN117_2464
   KEGG R05064

19. (2S,3S)-3-Hydroxy-2-methylbutanoyl-CoA hydro-liase, EC 4.2.1.17
   2-methyl-3-hydroxy-butyryl-CoA ⇌ H2O + Tiglyl-CoA  (cytosol)
   Genes: BN117_2139 and BN117_3750 and BN117_4351 and BN117_4016 and BN117_0806 and BN117_3862 and BN117_4189 and BN117_4188 and BN117_1030 and BN117_0589 and BN117_1258 and BN117_0358 and BN117_0708 and BN117_0720 and BN117_0622 and BN117_2162 and BN117_0619 and BN117_1495 and BN117_1151 and BN117_4178 and BN117_4214
   KEGG R04204

20. Branched-chain acyl-CoA dehydrogenase, EC 1.3.99.12
   FADH2 + Tiglyl-CoA → FAD + H+ + 2-Methylbutyryl-CoA  (cytosol)
   Genes: BN117_2463 or (BN117_4302 and BN117_2866 and BN117_3677)

21. 3-Methylbutanoyl-CoA:(acceptor) 2,3-oxidoreductase, EC 1.3.8.4, 1.3.99.10, 1.3.99.3
   FADH2 + Dimethylacryloyl-CoA → FAD + H+ + Isovaleryl-CoA  (cytosol)
   Genes: BN117_4492
   KEGG R04095

22. L-Alanine:3-oxopropanoate aminotransferase, EC 2.6.1.18
   L-Alanine + 3-Oxo-2-methylpropanoate ⇌ Pyruvate + L-3-Amino-isobutyrate  (cytosol)
   Genes: BN117_0815
   KEGG R04187